Fatty acid synthesis in Enterococcus faecium 1230933
Subsystem of AGORA2 Enterococcus faecium 1230933, a genome-scale metabolic model of Enterococcus faecium 1230933, version 2.01. It holds 102 reactions and 8 genes.

1. 2-methylpropionyl-ACPmalonyl-[acyl-carrier-protein] C-acyltransferase (decarboxylating) (3OAS2M3), EC 2.3.1.41
   2-methylpropionyl-ACP,isobutyryl-ACP + proton + Malonyl-[acyl-carrier protein] → 4-methyl-3-oxo-pentanoyl-ACP + acyl carrier protein + Carbon dioxide  (cytosol)
   Genes: EFPG_RS11525 and EFPG_RS11545

2. 4-methyl-3-oxo-pentanoyl-ACPNADP+ oxidoreductase (3OAR4M5), EC 1.1.1.100
   4-methyl-3-oxo-pentanoyl-ACP + proton + Nicotinamide adenine dinucleotide phosphate - reduced ⇌ 4-methyl-3-hydroxy-pentanoyl-ACP + Nicotinamide adenine dinucleotide phosphate  (cytosol)
   Genes: EFPG_RS04430 or EFPG_RS11540 or EFPG_RS10125

3. 3-methylbutanoyl-ACPmalonyl-[acyl-carrier-protein] C-acyltransferase (decarboxylating) (3OAS3M4), EC 2.3.1.41
   3-methylbutanoyl-ACP,isovaleryl-ACP + proton + Malonyl-[acyl-carrier protein] → 5-methyl-3-oxo-hexanoyl-ACP + acyl carrier protein + Carbon dioxide  (cytosol)
   Genes: EFPG_RS11525 and EFPG_RS11545

4. 5-methyl-3-oxo-hexanoyl-ACPNADP+ oxidoreductase (3OAR5M6), EC 1.1.1.100
   5-methyl-3-oxo-hexanoyl-ACP + proton + Nicotinamide adenine dinucleotide phosphate - reduced ⇌ 5-methyl-3-hydroxy-hexanoyl-ACP + Nicotinamide adenine dinucleotide phosphate  (cytosol)
   Genes: EFPG_RS04430 or EFPG_RS11540 or EFPG_RS10125

5. 5-methyl-3-hydroxy-hexanoyl-ACP hydro-lyase (3HAD5M6), EC 4.2.1.59
   5-methyl-3-hydroxy-hexanoyl-ACP → 5-methyl-trans-hex-2-enoyl-ACP + Water  (cytosol)

6. 5-methyl-trans-hex-2-enoyl-ACPNAD+ oxidoreductase (A-specific) (EAR5M6x), EC 1.3.1.9
   5-methyl-trans-hex-2-enoyl-ACP + proton + Nicotinamide adenine dinucleotide - reduced → 5-methyl-hexanoyl-ACP + Nicotinamide adenine dinucleotide  (cytosol)
   Genes: EFPG_RS01335

7. 5-methyl-hexanoyl-ACPmalonyl-[acyl-carrier-protein] C-acyltransferase (decarboxylating) (3OAS5M6), EC 2.3.1.41
   5-methyl-hexanoyl-ACP + proton + Malonyl-[acyl-carrier protein] → 7-methyl-3-oxo-octanoyl-ACP + acyl carrier protein + Carbon dioxide  (cytosol)
   Genes: EFPG_RS11525 and EFPG_RS11545

8. 7-methyl-3-oxo-octanoyl-ACPNADP+ oxidoreductase (3OAR7M8), EC 1.1.1.100
   7-methyl-3-oxo-octanoyl-ACP + proton + Nicotinamide adenine dinucleotide phosphate - reduced ⇌ 7-methyl-3-hydroxy-octanoyl-ACP + Nicotinamide adenine dinucleotide phosphate  (cytosol)
   Genes: EFPG_RS11540 or EFPG_RS04430 or EFPG_RS10125

9. 7-methyl-3-hydroxy-octanoyl-ACP hydro-lyase (3HAD7M8), EC 4.2.1.59
   7-methyl-3-hydroxy-octanoyl-ACP → 7-methyl-trans-oct-2-enoyl-ACP + Water  (cytosol)

10. 7-methyl-trans-oct-2-enoyl-ACPNAD+ oxidoreductase (A-specific) (EAR7M8x), EC 1.3.1.9
   7-methyl-trans-oct-2-enoyl-ACP + proton + Nicotinamide adenine dinucleotide - reduced → 7-methyl-octanoyl-ACP + Nicotinamide adenine dinucleotide  (cytosol)
   Genes: EFPG_RS01335

11. 7-methyl-octanoyl-ACPmalonyl-[acyl-carrier-protein] C-acyltransferase (decarboxylating) (3OAS7M8), EC 2.3.1.41
   7-methyl-octanoyl-ACP + proton + Malonyl-[acyl-carrier protein] → 9-methyl-3-oxo-decanoyl-ACP + acyl carrier protein + Carbon dioxide  (cytosol)
   Genes: EFPG_RS11525 and EFPG_RS11545

12. 9-methyl-3-oxo-decanoyl-ACPNADP+ oxidoreductase (3OAR9M10), EC 1.1.1.100
   9-methyl-3-oxo-decanoyl-ACP + proton + Nicotinamide adenine dinucleotide phosphate - reduced ⇌ 9-methyl-3-hydroxy-decanoyl-ACP + Nicotinamide adenine dinucleotide phosphate  (cytosol)
   Genes: EFPG_RS10125 or EFPG_RS11540 or EFPG_RS04430

13. 9-methyl-3-hydroxy-decanoyl-ACP hydro-lyase (3HAD9M10), EC 4.2.1.59
   9-methyl-3-hydroxy-decanoyl-ACP → 9-methyl-trans-dec-2-enoyl-ACP + Water  (cytosol)

14. 9-methyl-trans-dec-2-enoyl-ACPNAD+ oxidoreductase (A-specific) (EAR9M10x), EC 1.3.1.9
   9-methyl-trans-dec-2-enoyl-ACP + proton + Nicotinamide adenine dinucleotide - reduced → 9-methyl-decanoyl-ACP + Nicotinamide adenine dinucleotide  (cytosol)
   Genes: EFPG_RS01335

15. 9-methyl-decanoyl-ACPmalonyl-[acyl-carrier-protein] C-acyltransferase (decarboxylating) (3OAS9M10), EC 2.3.1.41
   9-methyl-decanoyl-ACP + proton + Malonyl-[acyl-carrier protein] → 11-methyl-3-oxo-dodecanoyl-ACP + acyl carrier protein + Carbon dioxide  (cytosol)
   Genes: EFPG_RS11525 and EFPG_RS11545

16. 11-methyl-3-oxo-dodecanoyl-ACPNADP+ oxidoreductase (3OAR11M12), EC 1.1.1.100
   11-methyl-3-oxo-dodecanoyl-ACP + proton + Nicotinamide adenine dinucleotide phosphate - reduced ⇌ 11-methyl-3-hydroxy-dodecanoyl-ACP + Nicotinamide adenine dinucleotide phosphate  (cytosol)
   Genes: EFPG_RS10125 or EFPG_RS04430 or EFPG_RS11540

17. 11-methyl-3-hydroxy-dodecanoyl-ACP hydro-lyase (3HAD11M12), EC 4.2.1.59
   11-methyl-3-hydroxy-dodecanoyl-ACP → 11-methyl-trans-dodec-2-enoyl-ACP + Water  (cytosol)

18. 11-methyl-trans-dodec-2-enoyl-ACPNAD+ oxidoreductase (A-specific) (EAR11M12x), EC 1.3.1.9
   11-methyl-trans-dodec-2-enoyl-ACP + proton + Nicotinamide adenine dinucleotide - reduced → 11-methyl-dodecanoyl-ACP + Nicotinamide adenine dinucleotide  (cytosol)
   Genes: EFPG_RS01335

19. 11-methyl-dodecanoyl-ACPmalonyl-[acyl-carrier-protein] C-acyltransferase (decarboxylating) (3OAS11M12), EC 2.3.1.41
   11-methyl-dodecanoyl-ACP + proton + Malonyl-[acyl-carrier protein] → 13-methyl-3-oxo-tetra-decanoyl-ACP + acyl carrier protein + Carbon dioxide  (cytosol)
   Genes: EFPG_RS11545 and EFPG_RS11525

20. 13-methyl-3-oxo-tetra-decanoyl-ACPNADP+ oxidoreductase (3OAR13M14), EC 1.1.1.100
   13-methyl-3-oxo-tetra-decanoyl-ACP + proton + Nicotinamide adenine dinucleotide phosphate - reduced ⇌ 13-methyl-3-hydroxy-tetra-decanoyl-ACP + Nicotinamide adenine dinucleotide phosphate  (cytosol)
   Genes: EFPG_RS10125 or EFPG_RS11540 or EFPG_RS04430

21. 13-methyl-3-hydroxy-tetra-decanoyl-ACP hydro-lyase (3HAD13M14), EC 4.2.1.59
   13-methyl-3-hydroxy-tetra-decanoyl-ACP → 13-methyl-trans-tetra-dec-2-enoyl-ACP + Water  (cytosol)

22. 13-methyl-trans-tetra-dec-2-enoyl-ACPNAD+ oxidoreductase (A-specific) (EAR13M14x), EC 1.3.1.9
   13-methyl-trans-tetra-dec-2-enoyl-ACP + proton + Nicotinamide adenine dinucleotide - reduced → 13-methyl-tetra-decanoyl-ACP + Nicotinamide adenine dinucleotide  (cytosol)
   Genes: EFPG_RS01335

23. 13-methyl-tetra-decanoyl-ACPmalonyl-[acyl-carrier-protein] C-acyltransferase (decarboxylating) (3OAS13M14), EC 2.3.1.41
   13-methyl-tetra-decanoyl-ACP + proton + Malonyl-[acyl-carrier protein] → 15-methyl-3-oxo-hexa-decanoyl-ACP + acyl carrier protein + Carbon dioxide  (cytosol)
   Genes: EFPG_RS11525 and EFPG_RS11545

24. 15-methyl-3-oxo-hexa-decanoyl-ACPNADP+ oxidoreductase (3OAR15M16), EC 1.1.1.100
   15-methyl-3-oxo-hexa-decanoyl-ACP + proton + Nicotinamide adenine dinucleotide phosphate - reduced ⇌ 15-methyl-3-hydroxy-hexa-decanoyl-ACP + Nicotinamide adenine dinucleotide phosphate  (cytosol)
   Genes: EFPG_RS10125 or EFPG_RS04430 or EFPG_RS11540

25. 15-methyl-3-hydroxy-hexa-decanoyl-ACP hydro-lyase (3HAD15M16), EC 4.2.1.59
   15-methyl-3-hydroxy-hexa-decanoyl-ACP → 15-methyl-trans-hexa-dec-2-enoyl-ACP + Water  (cytosol)

26. 15-methyl-trans-hexa-dec-2-enoyl-ACPNAD+ oxidoreductase (A-specific) (EAR15M16x), EC 1.3.1.9
   15-methyl-trans-hexa-dec-2-enoyl-ACP + proton + Nicotinamide adenine dinucleotide - reduced → 15-methyl-hexa-decanoyl-ACP + Nicotinamide adenine dinucleotide  (cytosol)
   Genes: EFPG_RS01335

27. 4-methyl-3-oxo-hexanoyl-ACPmalonyl-[acyl-carrier-protein] C-acyltransferase (decarboxylating) (3OAS4M3O6), EC 2.3.1.41
   2-methylbutanoyl-ACP,2-methylbutyryl-ACP + proton + Malonyl-[acyl-carrier protein] → 4-methyl-3-oxo-hexanoyl-ACP + acyl carrier protein + Carbon dioxide  (cytosol)
   Genes: EFPG_RS11525 and EFPG_RS11545

28. 4-methyl-3-oxo-hexanoyl-ACPNADP+ oxidoreductase (3OAR4M6), EC 1.1.1.100
   4-methyl-3-oxo-hexanoyl-ACP + proton + Nicotinamide adenine dinucleotide phosphate - reduced ⇌ 4-methyl-3-hydroxy-hexanoyl-ACP + Nicotinamide adenine dinucleotide phosphate  (cytosol)
   Genes: EFPG_RS10125 or EFPG_RS11540 or EFPG_RS04430

29. 4-methyl-3-hydroxy-hexanoyl-ACP hydro-lyase (3HAD4M6), EC 4.2.1.59
   4-methyl-3-hydroxy-hexanoyl-ACP → 4-methyl-trans-hex-2-enoyl-ACP + Water  (cytosol)

30. 4-methyl-trans-hex-2-enoyl-ACPNAD+ oxidoreductase (A-specific) (EAR4M6x), EC 1.3.1.9
   4-methyl-trans-hex-2-enoyl-ACP + proton + Nicotinamide adenine dinucleotide - reduced → 4-methyl-hexanoyl-ACP + Nicotinamide adenine dinucleotide  (cytosol)
   Genes: EFPG_RS01335

31. 4-methyl-hexanoyl-ACPmalonyl-[acyl-carrier-protein] C-acyltransferase (decarboxylating) (3OAS4M6), EC 2.3.1.41
   4-methyl-hexanoyl-ACP + proton + Malonyl-[acyl-carrier protein] → 6-methyl-3-oxo-octanoyl-ACP + acyl carrier protein + Carbon dioxide  (cytosol)
   Genes: EFPG_RS11525 and EFPG_RS11545

32. 6-methyl-3-oxo-octanoyl-ACPNADP+ oxidoreductase (3OAR6M8), EC 1.1.1.100
   6-methyl-3-oxo-octanoyl-ACP + proton + Nicotinamide adenine dinucleotide phosphate - reduced ⇌ 6-methyl-3-hydroxy-octanoyl-ACP + Nicotinamide adenine dinucleotide phosphate  (cytosol)
   Genes: EFPG_RS11540 or EFPG_RS04430 or EFPG_RS10125

33. 6-methyl-3-hydroxy-octanoyl-ACP hydro-lyase (3HAD6M8), EC 4.2.1.59
   6-methyl-3-hydroxy-octanoyl-ACP → 6-methyl-trans-oct-2-enoyl-ACP + Water  (cytosol)

34. 6-methyl-trans-oct-2-enoyl-ACPNAD+ oxidoreductase (A-specific) (EAR6M8x), EC 1.3.1.9
   6-methyl-trans-oct-2-enoyl-ACP + proton + Nicotinamide adenine dinucleotide - reduced → 6-methyl-octanoyl-ACP + Nicotinamide adenine dinucleotide  (cytosol)
   Genes: EFPG_RS01335

35. 6-methyl-octanoyl-ACPmalonyl-[acyl-carrier-protein] C-acyltransferase (decarboxylating) (3OAS6M8), EC 2.3.1.41
   6-methyl-octanoyl-ACP + proton + Malonyl-[acyl-carrier protein] → 8-methyl-3-oxo-decanoyl-ACP + acyl carrier protein + Carbon dioxide  (cytosol)
   Genes: EFPG_RS11545 and EFPG_RS11525

36. 8-methyl-3-oxo-decanoyl-ACPNADP+ oxidoreductase (3OAR8M10), EC 1.1.1.100
   8-methyl-3-oxo-decanoyl-ACP + proton + Nicotinamide adenine dinucleotide phosphate - reduced ⇌ 8-methyl-3-hydroxy-decanoyl-ACP + Nicotinamide adenine dinucleotide phosphate  (cytosol)
   Genes: EFPG_RS04430 or EFPG_RS11540 or EFPG_RS10125

37. 8-methyl-3-hydroxy-decanoyl-ACP hydro-lyase (3HAD8M10), EC 4.2.1.59
   8-methyl-3-hydroxy-decanoyl-ACP → 8-methyl-trans-dec-2-enoyl-ACP + Water  (cytosol)

38. 8-methyl-trans-dec-2-enoyl-ACPNAD+ oxidoreductase (A-specific) (EAR8M10x), EC 1.3.1.9
   8-methyl-trans-dec-2-enoyl-ACP + proton + Nicotinamide adenine dinucleotide - reduced → 8-methyl-decanoyl-ACP + Nicotinamide adenine dinucleotide  (cytosol)
   Genes: EFPG_RS01335

39. 8-methyl-decanoyl-ACPmalonyl-[acyl-carrier-protein] C-acyltransferase (decarboxylating) (3OAS8M10), EC 2.3.1.41
   8-methyl-decanoyl-ACP + proton + Malonyl-[acyl-carrier protein] → 10-methyl-3-oxo-dodecanoyl-ACP + acyl carrier protein + Carbon dioxide  (cytosol)
   Genes: EFPG_RS11525 and EFPG_RS11545

40. 10-methyl-3-oxo-dodecanoyl-ACPNADP+ oxidoreductase (3OAR10M12), EC 1.1.1.100
   10-methyl-3-oxo-dodecanoyl-ACP + proton + Nicotinamide adenine dinucleotide phosphate - reduced ⇌ 10-methyl-3-hydroxy-dodecanoyl-ACP + Nicotinamide adenine dinucleotide phosphate  (cytosol)
   Genes: EFPG_RS10125 or EFPG_RS11540 or EFPG_RS04430

41. 10-methyl-3-hydroxy-dodecanoyl-ACP hydro-lyase (3HAD10M12), EC 4.2.1.59
   10-methyl-3-hydroxy-dodecanoyl-ACP → 10-methyl-trans-dodec-2-enoyl-ACP + Water  (cytosol)

42. 10-methyl-trans-dodec-2-enoyl-ACPNAD+ oxidoreductase (A-specific) (EAR10M12x), EC 1.3.1.9
   10-methyl-trans-dodec-2-enoyl-ACP + proton + Nicotinamide adenine dinucleotide - reduced → 10-methyl-dodecanoyl-ACP + Nicotinamide adenine dinucleotide  (cytosol)
   Genes: EFPG_RS01335

43. 10-methyl-dodecanoyl-ACPmalonyl-[acyl-carrier-protein] C-acyltransferase (decarboxylating) (3OAS10M12), EC 2.3.1.41
   10-methyl-dodecanoyl-ACP + proton + Malonyl-[acyl-carrier protein] → 12-methyl-3-oxo-tetra-decanoyl-ACP + acyl carrier protein + Carbon dioxide  (cytosol)
   Genes: EFPG_RS11525 and EFPG_RS11545

44. 12-methyl-3-oxo-tetra-decanoyl-ACPNADP+ oxidoreductase (3OAR12M14), EC 1.1.1.100
   12-methyl-3-oxo-tetra-decanoyl-ACP + proton + Nicotinamide adenine dinucleotide phosphate - reduced ⇌ 12-methyl-3-hydroxy-tetra-decanoyl-ACP + Nicotinamide adenine dinucleotide phosphate  (cytosol)
   Genes: EFPG_RS10125 or EFPG_RS11540 or EFPG_RS04430

45. 12-methyl-3-hydroxy-tetra-decanoyl-ACP hydro-lyase (3HAD12M14), EC 4.2.1.59
   12-methyl-3-hydroxy-tetra-decanoyl-ACP → 12-methyl-trans-tetra-dec-2-enoyl-ACP + Water  (cytosol)

46. 12-methyl-trans-tetra-dec-2-enoyl-ACPNAD+ oxidoreductase (A-specific) (EAR12M14x), EC 1.3.1.9
   12-methyl-trans-tetra-dec-2-enoyl-ACP + proton + Nicotinamide adenine dinucleotide - reduced → 12-methyl-tetra-decanoyl-ACP + Nicotinamide adenine dinucleotide  (cytosol)
   Genes: EFPG_RS01335

47. 12-methyl-tetra-decanoyl-ACPmalonyl-[acyl-carrier-protein] C-acyltransferase (decarboxylating) (3OAS12M14), EC 2.3.1.41
   12-methyl-tetra-decanoyl-ACP + proton + Malonyl-[acyl-carrier protein] → 14-methyl-3-oxo-hexa-decanoyl-ACP + acyl carrier protein + Carbon dioxide  (cytosol)
   Genes: EFPG_RS11545 and EFPG_RS11525

48. 14-methyl-3-oxo-hexa-decanoyl-ACPNADP+ oxidoreductase (3OAR14M16), EC 1.1.1.100
   14-methyl-3-oxo-hexa-decanoyl-ACP + proton + Nicotinamide adenine dinucleotide phosphate - reduced ⇌ 14-methyl-3-hydroxy-hexa-decanoyl-ACP + Nicotinamide adenine dinucleotide phosphate  (cytosol)
   Genes: EFPG_RS04430 or EFPG_RS11540 or EFPG_RS10125

49. 14-methyl-3-hydroxy-hexa-decanoyl-ACP hydro-lyase (3HAD14M16), EC 4.2.1.59
   14-methyl-3-hydroxy-hexa-decanoyl-ACP → 14-methyl-trans-hexa-dec-2-enoyl-ACP + Water  (cytosol)

50. 14-methyl-trans-hexa-dec-2-enoyl-ACPNAD+ oxidoreductase (A-specific) (EAR14M16x), EC 1.3.1.9
   14-methyl-trans-hexa-dec-2-enoyl-ACP + proton + Nicotinamide adenine dinucleotide - reduced → 14-methyl-hexa-decanoyl-ACP + Nicotinamide adenine dinucleotide  (cytosol)
   Genes: EFPG_RS01335

51. enoyl-[acyl-carrier-protein] reductase (NADH) (n-C10:0) (EAR100x), EC 1.3.1.9
   proton + Nicotinamide adenine dinucleotide - reduced + trans-Dec-2-enoyl-[acyl-carrier protein] → Decanoyl-ACP (n-C10:0ACP) + Nicotinamide adenine dinucleotide  (cytosol)
   Genes: EFPG_RS01335

52. 3-oxoacyl-[acyl-carrier-protein] synthase (n-C12:0) (3OAS120), EC 2.3.1.41
   Decanoyl-ACP (n-C10:0ACP) + proton + Malonyl-[acyl-carrier protein] → 3-Oxododecanoyl-[acyl-carrier protein] + acyl carrier protein + Carbon dioxide  (cytosol)
   Genes: EFPG_RS11525 and EFPG_RS11545

53. 3-oxoacyl-[acyl-carrier-protein] reductase (n-C12:0) (3OAR120), EC 1.1.1.100
   3-Oxododecanoyl-[acyl-carrier protein] + proton + Nicotinamide adenine dinucleotide phosphate - reduced ⇌ (R)-3-Hydroxydodecanoyl-[acyl-carrier protein] + Nicotinamide adenine dinucleotide phosphate  (cytosol)
   Genes: EFPG_RS10125 or EFPG_RS11540 or EFPG_RS04430

54. 10-methyl-trans-undec-2-enoyl-ACPNAD+ oxidoreductase (A-specific) (EAR10M11x), EC 1.3.1.9
   10-methyl-trans-undec-2-enoyl-ACP + proton + Nicotinamide adenine dinucleotide - reduced → 10-methyl-undecanoyl-ACP + Nicotinamide adenine dinucleotide  (cytosol)
   Genes: EFPG_RS01335

55. 10-methyl-undecanoyl-ACPmalonyl-[acyl-carrier-protein] C-acyltransferase (decarboxylating) (3OAS10M11), EC 2.3.1.41
   10-methyl-undecanoyl-ACP + proton + Malonyl-[acyl-carrier protein] → 12-methyl-3-oxo-tridecanoyl-ACP + acyl carrier protein + Carbon dioxide  (cytosol)
   Genes: EFPG_RS11525 and EFPG_RS11545

56. 12-methyl-3-oxo-tridecanoyl-ACPNADP+ oxidoreductase (3OAR12M13), EC 1.1.1.100
   12-methyl-3-oxo-tridecanoyl-ACP + proton + Nicotinamide adenine dinucleotide phosphate - reduced ⇌ 12-methyl-3-hydroxy-tridecanoyl-ACP + Nicotinamide adenine dinucleotide phosphate  (cytosol)
   Genes: EFPG_RS11540 or EFPG_RS04430 or EFPG_RS10125

57. enoyl-[acyl-carrier-protein] reductase (NADH) (n-C12:0) (EAR120x), EC 1.3.1.9
   proton + Nicotinamide adenine dinucleotide - reduced + trans-Dodec-2-enoyl-[acyl-carrier protein] → Dodecanoyl-ACP (n-C12:0ACP) + Nicotinamide adenine dinucleotide  (cytosol)
   Genes: EFPG_RS01335

58. 3-oxoacyl-[acyl-carrier-protein] synthase (n-C14:0) (3OAS140), EC 2.3.1.41
   Dodecanoyl-ACP (n-C12:0ACP) + proton + Malonyl-[acyl-carrier protein] → 3-Oxotetradecanoyl-[acyl-carrier protein] + acyl carrier protein + Carbon dioxide  (cytosol)
   Genes: EFPG_RS11545 and EFPG_RS11525

59. 3-oxoacyl-[acyl-carrier-protein] reductase (n-C14:0) (3OAR140), EC 1.1.1.100
   3-Oxotetradecanoyl-[acyl-carrier protein] + proton + Nicotinamide adenine dinucleotide phosphate - reduced ⇌ (R)-3-Hydroxytetradecanoyl-[acyl-carrier protein] + Nicotinamide adenine dinucleotide phosphate  (cytosol)
   Genes: EFPG_RS10125 or EFPG_RS04430 or EFPG_RS11540

60. 12-methyl-trans-tridec-2-enoyl-ACPNAD+ oxidoreductase (A-specific) (EAR12M13x), EC 1.3.1.9
   12-methyl-trans-tridec-2-enoyl-ACP + proton + Nicotinamide adenine dinucleotide - reduced → 12-methyl-tridecanoyl-ACP + Nicotinamide adenine dinucleotide  (cytosol)
   Genes: EFPG_RS01335

61. 12-methyl-tridecanoyl-ACPmalonyl-[acyl-carrier-protein] C-acyltransferase (decarboxylating) (3OAS12M13), EC 2.3.1.41
   12-methyl-tridecanoyl-ACP + proton + Malonyl-[acyl-carrier protein] → 14-methyl-3-oxo-pentadecanoyl-ACP + acyl carrier protein + Carbon dioxide  (cytosol)
   Genes: EFPG_RS11525 and EFPG_RS11545

62. 14-methyl-3-oxo-pentadecanoyl-ACPNADP+ oxidoreductase (3OAR14M15), EC 1.1.1.100
   14-methyl-3-oxo-pentadecanoyl-ACP + proton + Nicotinamide adenine dinucleotide phosphate - reduced ⇌ 14-methyl-3-hydroxy-pentadecanoyl-ACP + Nicotinamide adenine dinucleotide phosphate  (cytosol)
   Genes: EFPG_RS10125 or EFPG_RS11540 or EFPG_RS04430

63. enoyl-[acyl-carrier-protein] reductase (NADH) (n-C14:0) (EAR140x), EC 1.3.1.9
   proton + Nicotinamide adenine dinucleotide - reduced + trans-Tetradec-2-enoyl-[acyl-carrier protein] → Myristoyl-ACP (n-C14:0ACP) + Nicotinamide adenine dinucleotide  (cytosol)
   Genes: EFPG_RS01335

64. 3-oxoacyl-[acyl-carrier-protein] synthase (n-C16:0) (3OAS160), EC 2.3.1.41
   proton + Malonyl-[acyl-carrier protein] + Myristoyl-ACP (n-C14:0ACP) → 3-Oxohexadecanoyl-[acyl-carrier protein] + acyl carrier protein + Carbon dioxide  (cytosol)
   Genes: EFPG_RS11525 and EFPG_RS11545

65. 3-oxoacyl-[acyl-carrier-protein] reductase (n-C16:0) (3OAR160), EC 1.1.1.100
   3-Oxohexadecanoyl-[acyl-carrier protein] + proton + Nicotinamide adenine dinucleotide phosphate - reduced ⇌ R-3-hydroxypalmitoyl-[acyl-carrier protein] + Nicotinamide adenine dinucleotide phosphate  (cytosol)
   Genes: EFPG_RS11540 or EFPG_RS04430 or EFPG_RS10125

66. 14-methyl-trans-pentadec-2-enoyl-ACPNAD+ oxidoreductase (A-specific) (EAR14M15x), EC 1.3.1.9
   14-methyl-trans-pentadec-2-enoyl-ACP + proton + Nicotinamide adenine dinucleotide - reduced → 14-methyl-pentadecanoyl-ACP + Nicotinamide adenine dinucleotide  (cytosol)
   Genes: EFPG_RS01335

67. enoyl-[acyl-carrier-protein] reductase (NADH) (n-C16:0) (EAR160x), EC 1.3.1.9
   proton + Nicotinamide adenine dinucleotide - reduced + trans-Hexadec-2-enoyl-[acyl-carrier protein] → Nicotinamide adenine dinucleotide + Palmitoyl-ACP (n-C16:0ACP)  (cytosol)
   Genes: EFPG_RS01335

68. 3-oxoacyl-[acyl-carrier-protein] synthase (n-C18:0) (3OAS180), EC 2.3.1.41
   proton + Malonyl-[acyl-carrier protein] + Palmitoyl-ACP (n-C16:0ACP) → 3-Oxooctadecanoyl-[acyl-carrier protein] + acyl carrier protein + Carbon dioxide  (cytosol)
   Genes: EFPG_RS11545 and EFPG_RS11525

69. 3-oxoacyl-[acyl-carrier-protein] reductase (n-C18:0) (3OAR180), EC 1.1.1.100
   3-Oxooctadecanoyl-[acyl-carrier protein] + proton + Nicotinamide adenine dinucleotide phosphate - reduced ⇌ (R)-3-Hydroxyoctadecanoyl-[acyl-carrier protein] + Nicotinamide adenine dinucleotide phosphate  (cytosol)
   Genes: EFPG_RS10125 or EFPG_RS04430 or EFPG_RS11540

70. enoyl-[acyl-carrier-protein] reductase (NADH) (n-C18:0) (EAR180x), EC 1.3.1.9
   proton + Nicotinamide adenine dinucleotide - reduced + trans-octadec-2-enoyl-[acyl-carrier protein] → Nicotinamide adenine dinucleotide + Octadecanoyl-ACP (n-C18:0ACP)  (cytosol)
   Genes: EFPG_RS01335

71. enoyl-[acyl-carrier-protein] reductase (NADH) (n-C4:0) (EAR40x), EC 1.3.1.9
   But-2-enoyl-[acyl-carrier protein] + proton + Nicotinamide adenine dinucleotide - reduced → Butyryl-ACP (n-C4:0ACP) + Nicotinamide adenine dinucleotide  (cytosol)
   Genes: EFPG_RS01335

72. 3-oxoacyl-[acyl-carrier-protein] synthase (n-C6:0) (3OAS60), EC 2.3.1.41
   Butyryl-ACP (n-C4:0ACP) + proton + Malonyl-[acyl-carrier protein] → 3-Oxohexanoyl-[acyl-carrier protein] + acyl carrier protein + Carbon dioxide  (cytosol)
   Genes: EFPG_RS11545 and EFPG_RS11525

73. 3-oxoacyl-[acyl-carrier-protein] reductase (n-C6:0) (3OAR60), EC 1.1.1.100
   3-Oxohexanoyl-[acyl-carrier protein] + proton + Nicotinamide adenine dinucleotide phosphate - reduced ⇌ (R)-3-Hydroxyhexanoyl-[acyl-carrier protein] + Nicotinamide adenine dinucleotide phosphate  (cytosol)
   Genes: EFPG_RS10125 or EFPG_RS04430 or EFPG_RS11540

74. 4-methyl-trans-pent-2-enoyl-ACPNAD+ oxidoreductase (A-specific) (EAR4M5x), EC 1.3.1.9
   4-methyl-trans-pent-2-enoyl-ACP + proton + Nicotinamide adenine dinucleotide - reduced → 4-methyl-pentanoyl-ACP + Nicotinamide adenine dinucleotide  (cytosol)
   Genes: EFPG_RS01335

75. 4-methyl-pentanoyl-ACPmalonyl-[acyl-carrier-protein] C-acyltransferase (decarboxylating) (3OAS4M5), EC 2.3.1.41
   4-methyl-pentanoyl-ACP + proton + Malonyl-[acyl-carrier protein] → 6-methyl-3-oxo-heptanoyl-ACP + acyl carrier protein + Carbon dioxide  (cytosol)
   Genes: EFPG_RS11545 and EFPG_RS11525

76. 6-methyl-3-oxo-heptanoyl-ACPNADP+ oxidoreductase (3OAR6M7), EC 1.1.1.100
   6-methyl-3-oxo-heptanoyl-ACP + proton + Nicotinamide adenine dinucleotide phosphate - reduced ⇌ 6-methyl-3-hydroxy-heptanoyl-ACP + Nicotinamide adenine dinucleotide phosphate  (cytosol)
   Genes: EFPG_RS04430 or EFPG_RS11540 or EFPG_RS10125

77. enoyl-[acyl-carrier-protein] reductase (NADH) (n-C6:0) (EAR60x), EC 1.3.1.9
   proton + Nicotinamide adenine dinucleotide - reduced + trans-Hex-2-enoyl-[acyl-carrier protein] → Hexanoyl-ACP (n-C6:0ACP) + Nicotinamide adenine dinucleotide  (cytosol)
   Genes: EFPG_RS01335

78. 3-oxoacyl-[acyl-carrier-protein] synthase (n-C8:0) (3OAS80), EC 2.3.1.41
   proton + Hexanoyl-ACP (n-C6:0ACP) + Malonyl-[acyl-carrier protein] → 3-Oxooctanoyl-[acyl-carrier protein] + acyl carrier protein + Carbon dioxide  (cytosol)
   Genes: EFPG_RS11545 and EFPG_RS11525

79. 3-oxoacyl-[acyl-carrier-protein] reductase (n-C8:0) (3OAR80), EC 1.1.1.100
   3-Oxooctanoyl-[acyl-carrier protein] + proton + Nicotinamide adenine dinucleotide phosphate - reduced ⇌ (R)-3-Hydroxyoctanoyl-[acyl-carrier protein] + Nicotinamide adenine dinucleotide phosphate  (cytosol)
   Genes: EFPG_RS11540 or EFPG_RS04430 or EFPG_RS10125

80. 6-methyl-trans-hept-2-enoyl-ACPNAD+ oxidoreductase (A-specific) (EAR6M7x), EC 1.3.1.9
   6-methyl-trans-hept-2-enoyl-ACP + proton + Nicotinamide adenine dinucleotide - reduced → 6-methyl-heptanoyl-ACP + Nicotinamide adenine dinucleotide  (cytosol)
   Genes: EFPG_RS01335

81. 6-methyl-heptanoyl-ACPmalonyl-[acyl-carrier-protein] C-acyltransferase (decarboxylating) (3OAS6M7), EC 2.3.1.41
   6-methyl-heptanoyl-ACP + proton + Malonyl-[acyl-carrier protein] → 8-methyl-3-oxo-nonanoyl-ACP + acyl carrier protein + Carbon dioxide  (cytosol)
   Genes: EFPG_RS11525 and EFPG_RS11545

82. 8-methyl-3-oxo-nonanoyl-ACPNADP+ oxidoreductase (3OAR8M9), EC 1.1.1.100
   8-methyl-3-oxo-nonanoyl-ACP + proton + Nicotinamide adenine dinucleotide phosphate - reduced ⇌ 8-methyl-3-hydroxy-nonanoyl-ACP + Nicotinamide adenine dinucleotide phosphate  (cytosol)
   Genes: EFPG_RS10125 or EFPG_RS04430 or EFPG_RS11540

83. enoyl-[acyl-carrier-protein] reductase (NADH) (n-C8:0) (EAR80x), EC 1.3.1.9
   proton + Nicotinamide adenine dinucleotide - reduced + trans-Oct-2-enoyl-[acyl-carrier protein] → Nicotinamide adenine dinucleotide + Octanoyl-ACP (n-C8:0ACP)  (cytosol)
   Genes: EFPG_RS01335

84. 3-oxoacyl-[acyl-carrier-protein] synthase (n-C10:0) (3OAS100), EC 2.3.1.41
   proton + Malonyl-[acyl-carrier protein] + Octanoyl-ACP (n-C8:0ACP) → 3-Oxodecanoyl-[acyl-carrier protein] + acyl carrier protein + Carbon dioxide  (cytosol)
   Genes: EFPG_RS11545 and EFPG_RS11525

85. 3-oxoacyl-[acyl-carrier-protein] reductase (n-C10:0) (3OAR100), EC 1.1.1.100
   3-Oxodecanoyl-[acyl-carrier protein] + proton + Nicotinamide adenine dinucleotide phosphate - reduced ⇌ (R)-3-Hydroxydecanoyl-[acyl-carrier protein] + Nicotinamide adenine dinucleotide phosphate  (cytosol)
   Genes: EFPG_RS04430 or EFPG_RS11540 or EFPG_RS10125

86. 8-methyl-trans-non-2-enoyl-ACPNAD+ oxidoreductase (A-specific) (EAR8M9x), EC 1.3.1.9
   8-methyl-trans-non-2-enoyl-ACP + proton + Nicotinamide adenine dinucleotide - reduced → 8-methyl-nonanoyl-ACP + Nicotinamide adenine dinucleotide  (cytosol)
   Genes: EFPG_RS01335

87. 8-methyl-nonanoyl-ACPmalonyl-[acyl-carrier-protein] C-acyltransferase (decarboxylating) (3OAS8M9), EC 2.3.1.41
   8-methyl-nonanoyl-ACP + proton + Malonyl-[acyl-carrier protein] → 10-methyl-3-oxo-undecanoyl-ACP + acyl carrier protein + Carbon dioxide  (cytosol)
   Genes: EFPG_RS11525 and EFPG_RS11545

88. 10-methyl-3-oxo-undecanoyl-ACPNADP+ oxidoreductase (3OAR10M11), EC 1.1.1.100
   10-methyl-3-oxo-undecanoyl-ACP + proton + Nicotinamide adenine dinucleotide phosphate - reduced ⇌ 10-methyl-3-hydroxy-undecanoyl-ACP + Nicotinamide adenine dinucleotide phosphate  (cytosol)
   Genes: EFPG_RS10125 or EFPG_RS04430 or EFPG_RS11540

89. Fatty-Acid- Coenzyme A Ligase (Tetradecanoate) (FACOAL140i), EC 6.2.1.3
   ATP + Coenzyme A + tetradecanoate (n-C14:0) → AMP + Diphosphate + Tetradecanoyl-CoA (n-C14:0CoA)  (cytosol)
   Genes: EFPG_RS01840

90. C160 Fatty Acid Activation (FACOAL160i), EC 6.2.1.3
   ATP + Coenzyme A + Hexadecanoate (n-C16:0) → AMP + Palmitoyl-CoA (n-C16:0CoA) + Diphosphate  (cytosol)
   Genes: EFPG_RS01840

91. Fatty-Acid- Coenzyme A Ligase (Hexadecenoate) (FACOAL161)
   ATP + Coenzyme A + Hexadecenoate (n-C16:1) ⇌ AMP + Hexadecenoyl-CoA (n-C16:1CoA) + Diphosphate  (cytosol)
   Genes: EFPG_RS01840

92. C180 Fatty Acid Activation (FACOAL180i), EC 6.2.1.3
   ATP + Coenzyme A + octadecanoate (n-C18:0) → AMP + Diphosphate + Stearoyl-CoA (n-C18:0CoA)  (cytosol)
   Genes: EFPG_RS01840

93. C181 Fatty Acid Activation (FACOAL181i), EC 6.2.1.3
   ATP + Coenzyme A + octadecenoate (n-C18:1) → AMP + Octadecenoyl-CoA (n-C18:1CoA) + Diphosphate  (cytosol)
   Genes: EFPG_RS01840

94. fatty-acid--CoA ligase (ANTEISO15) (FACOALAI15), EC 6.2.1.3
   ATP + Coenzyme A + Fatty acid (Anteiso-C15:0) ⇌ fa4coa,Anteiso-C15:0 CoA Anteisopentadecanoyl-CoA + AMP + Diphosphate  (cytosol)
   Genes: EFPG_RS01840

95. fatty-acid--CoA ligase (ANTEISO17) (FACOALAI17), EC 6.2.1.3
   ATP + Coenzyme A + Fatty acid (Anteiso-C17:0) ⇌ fa12coa,Anteiso-C17:0 CoA Anteisoheptadecanoyl-CoA + AMP + Diphosphate  (cytosol)
   Genes: EFPG_RS01840

96. fatty-acid--CoA ligase (ISO14) (FACOALI14), EC 6.2.1.3
   ATP + Coenzyme A + Fatty acid (Iso-C14:0) ⇌ AMP + fa1coa,Iso-C14:0 CoA Isotetradecanoyl-CoA + Diphosphate  (cytosol)
   Genes: EFPG_RS01840

97. fatty-acid--CoA ligase (ISO15) (FACOALI15), EC 6.2.1.3
   ATP + Coenzyme A + Fatty acid (Iso-C15:0) ⇌ AMP + fa3coa,Iso-C15:0 CoA Isopentadecanoyl-CoA + Diphosphate  (cytosol)
   Genes: EFPG_RS01840

98. fatty-acid--CoA ligase (ISO16) (FACOALI16), EC 6.2.1.3
   ATP + Coenzyme A + Fatty acid (iso-C16:0) ⇌ AMP + fa6coa,Iso-C16:0 CoA Isohexadecanoyl-CoA + Diphosphate  (cytosol)
   Genes: EFPG_RS01840

99. fatty-acid--CoA ligase (ISO17) (FACOALI17), EC 6.2.1.3
   ATP + Coenzyme A + Fatty acid (Iso-C17:0) ⇌ AMP + fa11coa, Iso-C17:0 CoA Isoheptadecanoyl-CoA + Diphosphate  (cytosol)
   Genes: EFPG_RS01840

100. beta-ketoacyl-ACP synthase (KAS14), EC 2.3.1.41
   Acetyl-ACP + proton + Malonyl-[acyl-carrier protein] → acyl carrier protein + Acetoacetyl-ACP + Carbon dioxide  (cytosol)
   Genes: EFPG_RS11525 and EFPG_RS11545

101. 3-oxoacyl-[acyl-carrier-protein] reductase (n-C4:0) (3OAR40), EC 1.1.1.100
   Acetoacetyl-ACP + proton + Nicotinamide adenine dinucleotide phosphate - reduced ⇌ (3R)-3-Hydroxyacyl-[acyl-carrier protein] + Nicotinamide adenine dinucleotide phosphate  (cytosol)
   Genes: EFPG_RS04430 or EFPG_RS11540 or EFPG_RS10125

102. Palmitoyl Coenzyme A Hydrolase (RE0577C)
   arachidyl coenzyme A + Water ⇌ arachidate + Coenzyme A + proton  (cytosol)
   Genes: WP_002289317.1

Genes: EFPG_RS04430, EFPG_RS11540, EFPG_RS10125, EFPG_RS11545, EFPG_RS11525, EFPG_RS01335, EFPG_RS01840, WP_002289317.1